Fatty acid elongation in Companilactobacillus kimchiensis
Subsystem of Lactobacillus kimchiensis strain DSM 24716 (Tjmoutinho/Lactobacillus), a genome-scale metabolic model of Companilactobacillus kimchiensis. It holds 6 reactions and 1 gene.
The model file names no subsystems; reactions are grouped by the subsystem or pathway that their identifiers have in BiGG, VMH, KEGG or MetaCyc, so a group may be only a fragment of its pathway.

1. Hexanoyl-CoA:acetyl-CoA C-acyltransferase, EC 2.3.1.16
   Acetyl-CoA + Hexanoyl-CoA ⇌ CoA + 3-Oxooctanoyl-CoA  (cytosol)
   Genes: 993692_._3_._peg_._1586

2. Octanoyl-CoA:acetyl-CoA C-acyltransferase, EC 2.3.1.16
   Acetyl-CoA + Octanoyl-CoA ⇌ CoA + 3-Oxodecanoyl-CoA  (cytosol)
   Genes: 993692_._3_._peg_._1586

3. myristoyl-CoA:acetylCoA C-myristoyltransferase, EC 2.3.1.155, 2.3.1.16
   Acetyl-CoA + Myristoyl-CoA ⇌ CoA + 3-Oxopalmitoyl-CoA  (cytosol)
   Genes: 993692_._3_._peg_._1586

4. Decanoyl-CoA:acetyl-CoA C-acyltransferase, EC 2.3.1.16
   Acetyl-CoA + Decanoyl-CoA ⇌ CoA + 3-Oxododecanoyl-CoA  (cytosol)
   Genes: 993692_._3_._peg_._1586

5. butanoyl-CoA:acetyl-CoA C-butanoyltransferase, EC 2.3.1.16, 2.3.1.9
   Acetyl-CoA + Butyryl-CoA ⇌ CoA + 3-Oxohexanoyl-CoA  (cytosol)
   Genes: 993692_._3_._peg_._1586 or 993692_._3_._peg_._1586

6. Lauroyl-CoA:acetyl-CoA C-acyltransferase, EC 2.3.1.16
   Acetyl-CoA + Lauroyl-CoA ⇌ CoA + 3-Oxotetradecanoyl-CoA  (cytosol)
   Genes: 993692_._3_._peg_._1586